One subsystem of agita_genomic (mishakula-group/Dechloromonas_agitata_GSM), a genome-scale metabolic model of an organism or community that the file does not name: 3 reactions and 5 genes.

1. acetyl-CoA:phosphate acetyltransferase, EC 2.3.1.8
   Phosphate-c0 + Acetyl-CoA-c0 <=> CoA-c0 + Acetylphosphate-c0  (cytosol)
   Genes: NZ_KI912532_1_1566475_1565681 or NZ_KI912532_1_1933985_1933194

2. ATP:acetate phosphotransferase, EC 2.7.2.15, 2.7.2.1
   ATP-c0 + Acetate-c0 <=> ADP-c0 + Acetylphosphate-c0  (cytosol)
   Genes: NZ_KI912532_1_1583957_1585129 or NZ_KI912532_1_1933116_1931956 or NZ_KI912532_1_2188128_2186944

3. ATP:propanoate phosphotransferase, EC 2.7.2.15, 2.7.2.1
   ATP-c0 + Propionate <=> ADP-c0 + Propionyl phosphate-c0  (cytosol)
   Genes: NZ_KI912532_1_1583957_1585129 or NZ_KI912532_1_1933116_1931956 or NZ_KI912532_1_2188128_2186944

Subsystem: acetate and ATP formation from acetyl-CoA I